2702.526 (emmamglass/bacterialvaginosis_interactions): genome-scale metabolic model of Gardnerella vaginalis
File 2702.526.sbml in the GitHub repository emmamglass/bacterialvaginosis_interactions.

The model has 745 reactions, 779 metabolites and 377 genes. Metabolites by compartment: cytosol 673, extracellular 106.
The model file names no subsystems; reactions are grouped by the subsystem or pathway that their identifiers have in BiGG, VMH, KEGG or MetaCyc, so a group may be only a fragment of its pathway.

Subsystems (reactions, genes):
- Exchange and demand reactions: 107, 0
- Reactions with no subsystem: 88, 39
- Purine metabolism: 63, 55
- Transport: 61, 0
- Pyrimidine metabolism: 35, 33
- Fatty acid biosynthesis: 34, 6
- Cysteine and methionine metabolism: 18, 19
- Phenylalanine, tyrosine and tryptophan biosynthesis: 16, 15
- Glycolysis / Gluconeogenesis: 15, 22
- One carbon pool by folate: 14, 9
- Arginine and proline metabolism: 13, 11
- Pentose phosphate pathway: 13, 17
- Nicotinate and nicotinamide metabolism: 12, 11
- Alanine, aspartate and glutamate metabolism: 12, 16
- Folate biosynthesis: 11, 8
- Glycine, serine and threonine metabolism: 11, 12
- Starch and sucrose metabolism: 9, 15
- Pantothenate and CoA biosynthesis: 9, 6
- Terpenoid backbone biosynthesis: 9, 6
- Amino sugar and nucleotide sugar metabolism: 8, 7
- Glycerophospholipid metabolism: 8, 7
- Peptidoglycan biosynthesis: 8, 6
- Porphyrin and chlorophyll metabolism: 7, 9
- Thiamine metabolism: 7, 5
- Drug metabolism - other enzymes: 6, 5
- Phenylalanine metabolism: 6, 11
- Tyrosine metabolism: 5, 4
- Fructose and mannose metabolism: 5, 5
- Selenocompound metabolism: 4, 11
- Glycerolipid metabolism: 4, 6
- Pyruvate metabolism: 4, 4
- Propanoate metabolism: 4, 4
- Lysine biosynthesis: 4, 7
- Riboflavin metabolism: 4, 3
- Valine, leucine and isoleucine degradation: 4, 3
- Sphingolipid metabolism: 4, 1
- Vitamin B6 metabolism: 3, 2
- Streptomycin biosynthesis: 3, 3
- Citrate cycle (TCA cycle): 3, 4
- Carbon fixation in photosynthetic organisms: 3, 4
- Aminobenzoate degradation: 3, 3
- Galactose metabolism: 3, 5
- Taurine and hypotaurine metabolism: 3, 2
- D-Glutamine and D-glutamate metabolism: 3, 3
- Methane metabolism: 3, 3
- Valine, leucine and isoleucine biosynthesis: 3, 3
- Nitrogen metabolism: 3, 6
- Tryptophan metabolism: 2, 3
- D-Alanine metabolism: 2, 4
- Aminoacyl-tRNA biosynthesis: 2, 4
- Cyanoamino acid metabolism: 2, 2
- Biotin metabolism: 2, 2
- Glyoxylate and dicarboxylate metabolism: 2, 3
- Ubiquinone and other terpenoid-quinone biosynthesis: 2, 3
- molybdenum cofactor biosynthesis: 2, 3
- Fatty Acid Degradation: 2, 2
- Butanoate metabolism: 2, 2
- Chloroalkane and chloroalkene degradation: 2, 3
- Glutathione metabolism: 2, 1
- Inositol phosphate metabolism: 2, 1
- Naphthalene degradation: 2, 1
- Carotenoid biosynthesis: 2, 0
- pyoverdine I biosynthesis: 2, 0
- hypotaurine degradation: 2, 0
- archaetidylserine and archaetidylethanolamine biosynthesis: 2, 0
- glycogen degradation I: 2, 0
- Ascorbate and aldarate metabolism: 1, 4
- Biosynthesis of ansamycins: 1, 2
- Styrene degradation: 1, 2
- Phenylpropanoid biosynthesis: 1, 2
- Sulfur metabolism: 1, 1
- Glycosphingolipid biosynthesis - ganglio series: 1, 1
- Histidine metabolism: 1, 1
- N-Glycan biosynthesis: 1, 2
- Fatty acid elongation: 1, 1
- Butirosin and neomycin biosynthesis: 1, 1
- superpathway of seleno-compound metabolism: 1, 2
- cyanate degradation: 1, 1
- enterobacterial common antigen biosynthesis: 1, 1
- Steroid hormone biosynthesis: 1, 1
- Synthesis and degradation of ketone bodies: 1, 1
- Pentose and glucuronate interconversions: 1, 1
- ribose phosphorylation: 1, 1
- Limonene and pinene degradation: 1, 1
- Caprolactam degradation: 1, 1
- Chlorocyclohexane and chlorobenzene degradation: 1, 1
- glycerol degradation V: 1, 1
- assimilatory sulfate reduction II: 1, 0
- poly(ribitol phosphate) wall teichoic acid biosynthesis I (B. subtilis): 1, 0
- superpathway of ergosterol biosynthesis I: 1, 0
- sucrose degradation II (sucrose synthase): 1, 0
- superpathway of phospholipid biosynthesis I (bacteria): 1, 0
- indole-3-acetate degradation: 1, 0
- L-proline biosynthesis II (from arginine): 1, 0
- L-methionine biosynthesis IV (archaea): 1, 0
- fructoselysine and psicoselysine degradation: 1, 0
- hydrogen production I: 1, 0
- iron reduction and absorption: 1, 0

Biomass reaction Biomass Reaction: 0.4 Protein biosynthesis + 0.15 RNA transcription + 0.05 DNA replication + 0.05 Lipid + 0.2 Cell Wall polymer + 0.2 Cofactor Pool + 20 H2O + 20 ATP => Biomass + 20 ADP + 20 Phosphate